AGORA2 Comamonas aquatica CJG: Benzoate degradation
Organism: Comamonas aquatica CJG
5 reactions and 5 genes.

1. 2-Oxo-2,5-dihydrofuran-5-acetate delta3-delat2-isomerase (25K5O2AI), EC 5.3.3.4
   Muconolactone <=> 5-Oxo-4,5-dihydrofuran-2-acetate  (cytosol)
   Genes: MA05_RS11450

2. 3-oxoadipate enol-lactone hydrolase (OXOAEL), EC 3.1.1.24
   5-Oxo-4,5-dihydrofuran-2-acetate + H2O => 3-Oxoadipate + H+  (cytosol)
   Genes: MA05_RS11455

3. catechol 1,2-dioxygenase (CATDOX), EC 1.13.11.1
   Catechol + O2 => cis,cis-Muconate + H+  (cytosol)
   Genes: MA05_RS11460

4. muconate cycloisomerase (MUCCYCI), EC 5.5.1.1
   cis,cis-Muconate + H+ <=> mucolactone  (cytosol)
   Genes: MA05_RS11465

5. 2-Carboxy-2,5-dihydro-5-oxofuran-2-acetate lyase (decyclizing) (PCAB), EC 5.5.1.2
   2-Carboxy-2,5-dihydro-5-oxofuran-2-acetate <=> 3-Carboxy-cis,cis-muconate + H+  (cytosol)
   Genes: MA05_RS09170

Genes: MA05_RS11450, MA05_RS11460, MA05_RS11465, MA05_RS11455, MA05_RS09170